One subsystem of AGORA2 Campylobacter jejuni subsp jejuni 6399, a genome-scale metabolic model of Campylobacter jejuni subsp jejuni 6399, version 2.01: 8 reactions and 13 genes.

- 2-Hydroxybutyrate + NAD+ <-> 2-Oxobutanoate + H+ + NADH in the cytosol. 2-Hydroxybutyrate:NAD+ Oxidoreductase (EC 1.1.1.27), encoded by WP_019108890.1 or CJMHH3_RS03140. Rhea 36374; KEGG R01000; MetaNetX MNXR94796.
- ATP + H+ + Isobutyrate, 2-Methylpropanoate <-> 2-Methylpropanoyl phosphate + ADP in the cytosol. ATP:branched-chain-fatty-acid 1-phosphotransferase, encoded by WP_002852266.1.
- CoA + 3-oxopropanoate + NADP+ <-> H+ + Malonyl-CoA + NADPH in the cytosol. 3-Oxopropanoate:NADP+ oxidoreductase (decarboxylating, CoA-acetylating), encoded by CJMHH3_RS05850 or WP_002852931.1. MetaNetX MNXR8994.
- Malonyl-CoA + Pyruvate <-> Acetyl-CoA + Oxaloacetate in the cytosol. Malonyl CoA pyruvate carboxytransferase, encoded by WP_002852714.1 or CJMHH3_RS05465. MetaNetX MNXR14578.
- (S)-methylmalonyl-CoA(5-) + Pyruvate <-> Oxaloacetate + Propanoyl-CoA in the cytosol. S 2 Methyl 3 oxopropanoyl CoA pyruvate carboxyltransferase, encoded by WP_002852714.1 or CJMHH3_RS05465. MetaNetX MNXR84576.
- phosphate + Propanoyl-CoA -> CoA + Propanoyl phosphate in the cytosol. Phosphate acetyltransferase (EC 2.3.1.8), encoded by WP_019108691.1 or CJMHH3_RS06210. MetaNetX MNXR4501.
- ADP + Propanoyl phosphate <-> ATP + Propionate in the cytosol. Propionate kinase (EC 2.7.2.1), encoded by WP_010891878.1 or CJMHH3_RS06215. MetaNetX MNXR4375.
- ATP + CoA + Propionate -> ADP + phosphate + Propanoyl-CoA in the cytosol. Acetate Coenzyme A Ligase (ADP-Forming) (EC 6.2.1.13), encoded by unknown gene and (WP_002935660.1 or CJMHH3_RS01170). MetaNetX MNXR95221.

Genes: WP_019108890.1, CJMHH3_RS03140, WP_002935660.1, CJMHH3_RS01170, WP_002852266.1, WP_002852714.1, CJMHH3_RS05465, CJMHH3_RS05850, WP_002852931.1, WP_010891878.1, CJMHH3_RS06215, WP_019108691.1, CJMHH3_RS06210

Subsystem: Propanoate metabolism